Pentose and glucuronate interconversions in Phocaeicola coprocola CAG:162
Subsystem of 1263040.0 (lanl/friendlyNets), a genome-scale metabolic model of Phocaeicola coprocola CAG:162. It holds 14 reactions and 12 genes.
The model file names no subsystems; reactions are grouped by the subsystem or pathway that their identifiers have in BiGG, VMH, KEGG or MetaCyc, so a group may be only a fragment of its pathway.

1. 5-Dehydro-4-deoxy-D-glucuronate ketol-isomerase (rxn03043_c0), EC 5.3.1.17
   5-Dehydro-4-deoxy-D-glucuronate <-> 2,5-Diketo-3-deoxy-D-gluconate  (cytosol)
   Genes: CDA71271.1

2. 2-Dehydro-3-deoxy-D-gluconate:NAD+ 5-oxidoreductase (rxn01124_c0), EC 1.1.1.125, 1.1.1.127
   2-keto-3-deoxygluconate + NAD <-> NADH + H+ + 2,5-Diketo-3-deoxy-D-gluconate  (cytosol)
   Genes: CDA71939.1

3. D-xylose aldose-ketose-isomerase (rxn01044_c0), EC 5.3.1.5
   Xylose <-> D-Lyxulose  (cytosol)
   Genes: CDA71534.1

4. ATP:D-xylulose 5-phosphotransferase (rxn01199_c0), EC 2.7.1.17
   D-Lyxulose + ATP -> D-Xylulose5-phosphate + ADP + H+  (cytosol)
   Genes: CDA71532.1

5. UTP:alpha-D-glucose-1-phosphate uridylyltransferase (rxn00213_c0), EC 2.7.7.9
   UTP + Glucose-1-phosphate -> PPi + UDP-glucose  (cytosol)
   Genes: CDA70438.1

6. UDP-glucose:NAD+ 6-oxidoreductase (rxn00211_c0), EC 1.1.1.22
   UDP-glucose + H2O + 2 NAD <-> UDPglucuronate + 2 NADH + 3 H+  (cytosol)
   Genes: CDA73386.1

7. D-Galacturonate aldose-ketose-isomerase (rxn01457_c0), EC 5.3.1.12
   D-Galacturonate <-> D-Tagaturonate  (cytosol)
   Genes: CDA71700.1

8. D-Altronate:NAD+ 3-oxidoreductase (rxn01857_c0), EC 1.1.1.58
   D-Altronate + NAD <-> NADH + H+ + D-Tagaturonate  (cytosol)
   Genes: CDA71699.1

9. D-Galacturonate aldose-ketose-isomerase (rxn15293_c0), EC 5.3.1.12
   galacturonate <-> D-Tagaturonate  (cytosol)
   Genes: CDA71700.1

10. ATP:L-xylulose 1-phosphotransferase (rxn01390_c0), EC 2.7.1.5
   L-Lyxulose + ATP -> L-Xylulose 1-phosphate + ADP + H+  (cytosol)
   Genes: CDA70266.1

11. D-altronate hydro-lyase (2-dehydro-3-deoxy-D-gluconate-forming) (rxn01122_c0), EC 4.2.1.7
   D-Altronate -> H2O + 2-keto-3-deoxygluconate  (cytosol)
   Genes: CDA72145.1

12. L-Arabitol:NADP+ 1-oxidoreductase (rxn01291_c0), EC 1.1.1.21
   L-Lyxitol + NADP <-> L-Arabinose + NADPH + H+  (cytosol)
   Genes: CDA71639.1

13. L-lyxose aldose-ketose-isomerase (rxn01394_c0), EC 5.3.1.-
   L-Lyxulose <-> L-Lyxose  (cytosol)
   Genes: CDA70265.1

14. D-glucuronate aldose-ketose-isomerase (rxn01080_c0), EC 5.3.1.12
   Glucuronate <-> D-Fructuronate  (cytosol)
   Genes: CDA71700.1

Genes: CDA73386.1, CDA71532.1, CDA71271.1, CDA71534.1, CDA70438.1, CDA71939.1, CDA71700.1, CDA71699.1, CDA70266.1, CDA72145.1, CDA71639.1, CDA70265.1